A KEGG organism pathway
Organism: Mycobacterium tuberculosis CCDC5079 (Prokaryotes > Bacteria > Actinomycetota > Mycobacterium)
Genes are placed on KEGG's reference pathway by orthology. The organism may not use every step.

## Reaction sequence 1
(1) ADP => dADP. dADP + Thioredoxin disulfide + H2O <=> Thioredoxin + ADP (R02017, EC 1.17.4.1). Catalysed by ribonucleoside-diphosphate reductase alpha chain: CFBS_0594, nrdE (CFBS_3219); ribonucleoside-diphosphate reductase beta chain: nrdB (CFBS_0249), nrdF1 (CFBS_2086), nrdF2 (CFBS_3216).
(2) dADP <=> dATP. ATP + dADP <=> ADP + dATP (R01137, EC 2.7.4.6). Catalysed by nucleoside-diphosphate kinase: ndk (CFBS_2592).
(3) New starting compound: GDP => dGDP. dGDP + Thioredoxin disulfide + H2O <=> GDP + Thioredoxin (R02019, EC 1.17.4.1). Catalysed by ribonucleoside-diphosphate reductase alpha chain: CFBS_0594, nrdE; ribonucleoside-diphosphate reductase beta chain: nrdB, nrdF1, nrdF2.
(4) dGDP <=> dGTP. ATP + dGDP <=> ADP + dGTP (R01857, EC 2.7.4.6). Catalysed by nucleoside-diphosphate kinase: ndk.
(5) New starting compound: CDP => dCDP. dCDP + Thioredoxin disulfide + H2O <=> Thioredoxin + CDP (R02024, EC 1.17.4.1). Catalysed by ribonucleoside-diphosphate reductase alpha chain: CFBS_0594, nrdE; ribonucleoside-diphosphate reductase beta chain: nrdB, nrdF1, nrdF2.
(6) dCDP <=> dCTP. ATP + dCDP <=> ADP + dCTP (R02326, EC 2.7.4.6). Catalysed by nucleoside-diphosphate kinase: ndk.
(7) New starting compound: UDP <=> dUDP. dUDP + Thioredoxin disulfide + H2O <=> Thioredoxin + UDP (R02018, EC 1.17.4.1). Catalysed by ribonucleoside-diphosphate reductase alpha chain: CFBS_0594, nrdE; ribonucleoside-diphosphate reductase beta chain: nrdB, nrdF1, nrdF2.
(8) dUDP <=> dUTP. ATP + dUDP <=> ADP + dUTP (R02331, EC 2.7.4.6). Catalysed by nucleoside-diphosphate kinase: ndk.

## Reaction sequence 2
(1) UDP <=> dUDP. Reaction R02018 (CFBS_0594, nrdE, nrdB, nrdF1, nrdF2), as in step 7 of reaction sequence 1.
(2) dUDP <=> dUTP. Reaction R02331 (ndk), as in step 8 of reaction sequence 1.
(3) dUTP => dUMP. dUTP + H2O <=> dUMP + Diphosphate (R02100, EC 3.6.1.23). Catalysed by dUTP diphosphatase: dut (CFBS_2849).
(4) dUMP => dTMP. dUMP + 5,10-Methylenetetrahydrofolate <=> Dihydrofolate + dTMP (R02101, EC 2.1.1.45). Catalysed by thymidylate synthase: thyA (CFBS_2920). Alternatively: 5,10-Methylenetetrahydrofolate + dUMP + NADPH + H+ <=> Tetrahydrofolate + dTMP + NADP+ (R06613, EC 2.1.1.148). Catalysed by thymidylate synthase (FAD): thyX (CFBS_2907).
(5) dTMP => dTDP. ATP + dTMP <=> ADP + dTDP (R02094, EC 2.7.4.9). Catalysed by dTMP kinase: tmk (CFBS_3436).
(6) dTDP <=> dTTP. ATP + dTDP <=> ADP + dTTP (R02093, EC 2.7.4.6). Catalysed by nucleoside-diphosphate kinase: ndk.

## Reaction sequence 3
(1) IMP => Xanthosine 5'-phosphate. IMP + NAD+ + H2O <=> Xanthosine 5'-phosphate + NADH + H+ (R01130, EC 1.1.1.205). Catalysed by IMP dehydrogenase: guaB3 (CFBS_3614), guaB2 (CFBS_3615).
(2) Xanthosine 5'-phosphate => GMP. ATP + Xanthosine 5'-phosphate + Ammonia <=> AMP + Diphosphate + GMP (R01230, EC 6.3.5.2). Catalysed by GMP synthase (glutamine-hydrolysing): guaA (CFBS_3600). Alternatively: ATP + Xanthosine 5'-phosphate + L-Glutamine + H2O <=> AMP + Diphosphate + GMP + L-Glutamate (R01231, EC 6.3.5.2). Catalysed by GMP synthase (glutamine-hydrolysing): guaA.
(3) GMP <=> GDP. ATP + GMP <=> ADP + GDP (R00332, EC 2.7.4.8). Catalysed by guanylate kinase: gmk (CFBS_1480).
(4) GDP <=> GTP. ATP + GDP <=> ADP + GTP (R00330, EC 2.7.4.6). Catalysed by nucleoside-diphosphate kinase: ndk.

## Reaction sequence 4
(1) UMP <=> UDP. ATP + UMP <=> ADP + UDP (R00158, EC 2.7.4.22). Catalysed by uridylate kinase: pyrH (CFBS_3040).
(2) UDP <=> UTP. ATP + UDP <=> ADP + UTP (R00156, EC 2.7.4.6). Catalysed by nucleoside-diphosphate kinase: ndk.
(3) UTP => CTP. ATP + UTP + Ammonia <=> ADP + Orthophosphate + CTP (R00571, EC 6.3.4.2). Catalysed by CTP synthase: pyrG (CFBS_1790). Alternatively: ATP + UTP + L-Glutamine + H2O <=> ADP + Orthophosphate + CTP + L-Glutamate (R00573, EC 6.3.4.2). Catalysed by CTP synthase: pyrG.
(4) CTP <=> CDP. ATP + CDP <=> ADP + CTP (R00570, EC 2.7.4.6). Catalysed by nucleoside-diphosphate kinase: ndk.

## Reaction sequence 5
(1) IMP => N6-(1,2-Dicarboxyethyl)-AMP. GTP + IMP + L-Aspartate <=> GDP + Orthophosphate + N6-(1,2-Dicarboxyethyl)-AMP (R01135, EC 6.3.4.4). Catalysed by adenylosuccinate synthase: purA (CFBS_0373).
(2) N6-(1,2-Dicarboxyethyl)-AMP => AMP. N6-(1,2-Dicarboxyethyl)-AMP <=> Fumarate + AMP (R01083, EC 4.3.2.2). Catalysed by adenylosuccinate lyase: purB (CFBS_0816).
(3) AMP <=> ADP. ATP + AMP <=> 2 ADP (R00127, EC 2.7.4.3). Catalysed by adenylate kinase: adk (CFBS_0769).
(4) ADP <=> ATP. ATP + NDP <=> ADP + Nucleoside triphosphate (R00331, EC 2.7.4.6). Catalysed by nucleoside-diphosphate kinase: ndk.

## Further reactions
* Adenosine => Inosine. Adenosine + H2O <=> Inosine + Ammonia (R01560, EC 3.5.4.4). Catalysed by adenosine deaminase: add (CFBS_3506); purine-nucleoside/S-methyl-5'-thioadenosine phosphorylase / adenosine deaminase: yfiH (CFBS_2278).
* Inosine <=> Hypoxanthine. Inosine + Orthophosphate <=> Hypoxanthine + alpha-D-Ribose 1-phosphate (R01863, EC 2.4.2.1). Catalysed by purine-nucleoside phosphorylase: deoD (CFBS_3498); purine-nucleoside/S-methyl-5'-thioadenosine phosphorylase / adenosine deaminase: yfiH.
* Guanosine <=> Guanine. Guanosine + Orthophosphate <=> Guanine + alpha-D-Ribose 1-phosphate (R02147, EC 2.4.2.1). Catalysed by purine-nucleoside phosphorylase: deoD; purine-nucleoside/S-methyl-5'-thioadenosine phosphorylase / adenosine deaminase: yfiH.
* Adenine <=> AMP. AMP + Diphosphate <=> Adenine + 5-Phospho-alpha-D-ribose 1-diphosphate (R00190, EC 2.4.2.7). Catalysed by adenine phosphoribosyltransferase: apt (CFBS_2735).
* Hypoxanthine => IMP. IMP + Diphosphate <=> Hypoxanthine + 5-Phospho-alpha-D-ribose 1-diphosphate (R01132, EC 2.4.2.8). Catalysed by hypoxanthine phosphoribosyltransferase: hpt (CFBS_3840).
* GMP => IMP. IMP + Ammonia + NADP+ <=> GMP + NADPH + H+ (R01134, EC 1.7.1.7). Catalysed by GMP reductase: guaB1 (CFBS_1935).
* dGTP => Deoxyguanosine. dGTP + H2O <=> Deoxyguanosine + Triphosphate (R01856, EC 3.1.5.1). Catalysed by dGTPase: dgt (CFBS_2482).
* Deoxyguanosine <=> Guanine. Deoxyguanosine + Orthophosphate <=> Guanine + 2-Deoxy-D-ribose 1-phosphate (R01969, EC 2.4.2.1). Catalysed by purine-nucleoside phosphorylase: deoD.
* Guanine => GMP. GMP + Diphosphate <=> Guanine + 5-Phospho-alpha-D-ribose 1-diphosphate (R01229, EC 2.4.2.8). Catalysed by hypoxanthine phosphoribosyltransferase: hpt.
* dGMP <=> dGDP. ATP + dGMP <=> ADP + dGDP (R02090, EC 2.7.4.8). Catalysed by guanylate kinase: gmk.
* Uracil => UMP. UMP + Diphosphate <=> Uracil + 5-Phospho-alpha-D-ribose 1-diphosphate (R00966, EC 2.4.2.9). Catalysed by uracil phosphoribosyltransferase: upp (CFBS_3500); pyrimidine operon attenuation protein / uracil phosphoribosyltransferase: pyrR (CFBS_1468).
* CMP <=> CDP. ATP + CMP <=> ADP + CDP (R00512, EC 2.7.4.25). Catalysed by CMP/dCMP kinase: cmk (CFBS_1805).
* Cytidine => Uridine. Cytidine + H2O <=> Uridine + Ammonia (R01878, EC 3.5.4.5). Catalysed by cytidine deaminase: cdd (CFBS_3508).
* dUMP => dUDP. ATP + dUMP <=> ADP + dUDP (R02098, EC 2.7.4.9). Catalysed by dTMP kinase: tmk.
* dCMP <=> dCDP. ATP + dCMP <=> ADP + dCDP (R01665, EC 2.7.4.25). Catalysed by CMP/dCMP kinase: cmk.
* Deoxycytidine => Deoxyuridine. Deoxycytidine + H2O <=> Deoxyuridine + Ammonia (R02485, EC 3.5.4.5). Catalysed by cytidine deaminase: cdd.
* dCTP => dUTP. dCTP + H2O <=> dUTP + Ammonia (R02325, EC 3.5.4.13). Catalysed by dCTP deaminase: dcd (CFBS_0338).
* Thymidine <=> Thymine. Thymidine + Orthophosphate <=> Thymine + 2-Deoxy-D-ribose 1-phosphate (R01570, EC 2.4.2.4). Catalysed by thymidine phosphorylase: deoA (CFBS_3507).
* dTTP => dTMP. dTTP + H2O <=> dTMP + Diphosphate (R11323, EC 3.6.1.9, 3.6.1.-). Catalysed by nucleoside triphosphate diphosphatase: mazG (CFBS_1075); nucleoside triphosphate pyrophosphatase: maf (CFBS_3473).
* Inosine => Hypoxanthine. Inosine + H2O <=> Hypoxanthine + D-Ribose (R01770, EC 3.2.2.1). Catalysed by purine nucleosidase: iunH (CFBS_3596).
* Adenosine <=> AMP. ATP + Adenosine <=> ADP + AMP (R00185, EC 2.7.1.20). Catalysed by adenosine kinase: cbhK (CFBS_2331).
* Adenosine => Adenine. Adenosine + H2O <=> Adenine + D-Ribose (R01245, EC 3.2.2.1). Catalysed by purine nucleosidase: iunH.
* Adenosine <=> Adenine. Adenosine + Orthophosphate <=> Adenine + alpha-D-Ribose 1-phosphate (R01561, EC 2.4.2.1). Catalysed by purine-nucleoside phosphorylase: deoD; purine-nucleoside/S-methyl-5'-thioadenosine phosphorylase / adenosine deaminase: yfiH.
* Xanthine => Xanthosine 5'-phosphate. Xanthosine 5'-phosphate + Diphosphate <=> Xanthine + 5-Phospho-alpha-D-ribose 1-diphosphate (R02142, EC 2.4.2.8). Catalysed by hypoxanthine phosphoribosyltransferase: hpt.
* Xanthosine => Xanthine. Xanthosine + H2O <=> Xanthine + D-Ribose (R02143, EC 3.2.2.1). Catalysed by purine nucleosidase: iunH.
* Xanthosine <=> Xanthine. Xanthosine + Orthophosphate <=> Xanthine + alpha-D-Ribose 1-phosphate (R02297, EC 2.4.2.1). Catalysed by purine-nucleoside phosphorylase: deoD.
* ATP => AMP. ATP + H2O <=> AMP + Diphosphate (R00087, EC 3.6.1.9). Catalysed by nucleoside triphosphate diphosphatase: mazG.
* GTP => GMP. GTP + H2O <=> GMP + Diphosphate (R00426, EC 3.6.1.9). Catalysed by nucleoside triphosphate diphosphatase: mazG.
* UTP => UMP. UTP + H2O <=> UMP + Diphosphate (R00662, EC 3.6.1.9, 3.6.1.-). Catalysed by nucleoside triphosphate diphosphatase: mazG; nucleoside triphosphate pyrophosphatase: maf.
* CTP => CMP. CTP + H2O <=> CMP + Diphosphate (R00515, EC 3.6.1.9, 3.6.1.-). Catalysed by nucleoside triphosphate diphosphatase: mazG; nucleoside triphosphate pyrophosphatase: maf.
* Guanosine => Guanine. Guanosine + H2O <=> Guanine + D-Ribose (R01677, EC 3.2.2.1). Catalysed by purine nucleosidase: iunH.
* XTP => Xanthosine 5'-phosphate. XTP + H2O <=> Xanthosine 5'-phosphate + Diphosphate (R02720, EC 3.6.1.66). Catalysed by XTP/dITP diphosphohydrolase: CFBS_1426.
* dIDP <=> dITP. ATP + dIDP <=> ADP + dITP (R03530, EC 2.7.4.6). Catalysed by nucleoside-diphosphate kinase: ndk.
* dITP => 2'-Deoxyinosine 5'-phosphate. dITP + H2O <=> 2'-Deoxyinosine 5'-phosphate + Diphosphate (R03531, EC 3.6.1.66). Catalysed by XTP/dITP diphosphohydrolase: CFBS_1426.
* Deoxyinosine <=> Hypoxanthine. Deoxyinosine + Orthophosphate <=> Hypoxanthine + 2-Deoxy-D-ribose 1-phosphate (R02748, EC 2.4.2.1). Catalysed by purine-nucleoside phosphorylase: deoD.
* IDP <=> ITP. ATP + IDP <=> ADP + ITP (R00722, EC 2.7.4.6). Catalysed by nucleoside-diphosphate kinase: ndk.
* dAMP <=> dADP. ATP + dAMP <=> ADP + dADP (R01547, EC 2.7.4.3). Catalysed by adenylate kinase: adk.
* Deoxyadenosine => Deoxyinosine. Deoxyadenosine + H2O <=> Deoxyinosine + Ammonia (R02556, EC 3.5.4.4). Catalysed by adenosine deaminase: add.
* Deoxyadenosine <=> Adenine. Deoxyadenosine + Orthophosphate <=> Adenine + 2-Deoxy-D-ribose 1-phosphate (R02557, EC 2.4.2.1). Catalysed by purine-nucleoside phosphorylase: deoD.

This pathway is Nucleotide metabolism - Mycobacterium tuberculosis CCDC5079.
KEGG pathway mtur01232
Class: Pathway map

## Modules complete in this genome
* Adenine ribonucleotide biosynthesis, IMP => ADP,ATP (M00049)
* Guanine ribonucleotide biosynthesis, IMP => GDP,GTP (M00050)
* Pyrimidine ribonucleotide biosynthesis, UMP => UDP/UTP,CDP/CTP (M00052)
* Deoxyribonucleotide biosynthesis, ADP/GDP/CDP/UDP => dATP/dGTP/dCTP/dUTP (M00053)
* Pyrimidine deoxyribonucleotide biosynthesis, UDP => dTTP (M00938)
